One subsystem of AGORA 1.03 Cetobacterium somerae ATCC BAA-47401, a genome-scale metabolic model of Cetobacterium somerae ATCC BAA-47401: 8 reactions and 6 genes.

1. acetyl-CoA C-acyltransferase (butanoyl-CoA) (r), EC 2.3.1.16, 2.3.1.9
   Acetyl-CoA + Butanoyl-CoA <=> 3-Oxohexanoyl-CoA + CoA  (cytosol)
   Genes: (g.209858.CDS.1379 or g.209858.CDS.2485) or (g.209858.CDS.1379 or g.209858.CDS.2485)

2. acetyl-CoA C-acyltransferase (hexanoyl-CoA) (r), EC 2.3.1.9
   Acetyl-CoA + Hexanoyl-CoA (n-C6:0CoA) <=> 3-Oxooctanoyl-CoA + CoA  (cytosol)
   Genes: g.209858.CDS.1379 or g.209858.CDS.2485

3. acetyl-CoA C-acyltransferase (octanoyl-CoA) (r), EC 2.3.1.16, 2.3.1.9
   Acetyl-CoA + Octanoyl-CoA (n-C8:0CoA) <=> 3-Oxodecanoyl-CoA + CoA  (cytosol)
   Genes: g.209858.CDS.1379 or g.209858.CDS.2485

4. acetyl-CoA C-acyltransferase (decanoyl-CoA) (r), EC 2.3.1.9
   Acetyl-CoA + Decanoyl-CoA (n-C10:0CoA) <=> 3-Oxododecanoyl-CoA + CoA  (cytosol)
   Genes: g.209858.CDS.1379 or g.209858.CDS.2485

5. acetyl-CoA C-acyltransferase (dodecanoyl-CoA) (r), EC 2.3.1.16, 2.3.1.9
   Acetyl-CoA + Dodecanoyl-CoA (n-C12:0CoA) <=> 3-Oxotetradecanoyl-CoA + CoA  (cytosol)
   Genes: g.209858.CDS.1379 or g.209858.CDS.2485

6. acetyl-CoA C-acyltransferase (tetradecanoyl-CoA) (r), EC 2.3.1.155, 2.3.1.16, 2.3.1.9
   Acetyl-CoA + Tetradecanoyl-CoA (n-C14:0CoA) <=> 3-oxopalmitoyl-CoA(4-) + CoA  (cytosol)
   Genes: g.209858.CDS.1379 or g.209858.CDS.2485

7. Acetyl Coenzyme A Acp Transacylase, EC 2.3.1.-, 2.3.1.179, 2.3.1.180
   acyl carrier protein + Acetyl-CoA <=> Acetyl-ACP + CoA  (cytosol)
   Genes: (g.209858.CDS.1334 or g.209858.CDS.2234) and g.209858.CDS.2842

8. Malonyl Coenzyme A-Acp Transacylase, EC 2.3.1.-, 2.3.1.0, 2.3.1.39
   acyl carrier protein + Malonyl-CoA <=> CoA + Malonyl-[acyl-carrier protein]  (cytosol)
   Genes: g.209858.CDS.2642

Subsystem: Fatty acid oxidation